Reactions with no subsystem in Pseudomonas fluorescens F113
Subsystem of EMBL GEMs Pseudomonas fluorescens F113, a genome-scale metabolic model of Pseudomonas fluorescens F113. It holds 21 reactions and 17 genes.

- NAD+ + 1-Propanol <=> H+ + NADH + Propanal in the cytosol. Alcohol dehydrogenase (propanol) (EC 1.1.1.202), encoded by HU749_RS27125 or WP_085982611.1.
- O-Acetyl-L-serine + Thiosulfate => Acetate + S-Sulfo-L-cysteine in the cytosol. CYSS2 (EC 2.5.1.47), encoded by cysM.
- L-Homocysteine + L-Serine => H2O + L Cystathionine in the cytosol. Cystathionine b synthase, no gene assigned.
- H2O + L Cystathionine => 2-Oxobutanoate + L-Cysteine + Ammonium in the cytosol. Cystathionine g lyase, encoded by WP_085982597.1.
- 0.000215957 10-Formyltetrahydrofolate + 0.497466 L-Alanine + 0.000215957 S-Adenosyl-L-methionine + 0.286451 L-Arginine + 0.233442 L-Asparagine + 0.233442 L-Aspartate + 52.4155 ATP + 0.00504062 Calcium + 0.00504062 Chloride + 0.000557809 CoA + 9.68419e-05 Co2+ + 0.129292 CTP + 0.000686609 Cu2+ + 0.0886878 L-Cysteine + 0.0253397 DATP + 0.0261638 DCTP + 0.0261638 DGTP + 0.0253397 DTTP + 0.000215957 FAD + 0.00650293 Fe2+ + 0.00756142 Fe3+ + 0.254849 L-Glutamine + 0.254849 L-Glutamate + 0.59329 Glycine + 0.208303 GTP + 47.0666 H2O + 0.0917461 L-Histidine + 0.281354 L-Isoleucine + 0.189029 Potassium + 0.436303 L-Leucine + 0.332324 L-Lysine + 0.148832 L-Methionine + 0.00840103 Magnesium + 0.000215957 5,10-Methylenetetrahydrofolate + 0.000669178 Mn2+ + 9.68419e-05 Menaquinol 8 + 0.00177318 NAD+ + 0.000432883 NADP+ + 0.179414 L-Phenylalanine + 0.214074 L-Proline + 0.000215957 Pyridoxal 5'-phosphate + 0.000215957 Riboflavin + 0.208977 L-Serine + 0.004201 Sulfate + 0.000215957 5,6,7,8-Tetrahydrofolate + 0.000215957 Thiamine diphosphate + 0.245675 L-Threonine + 0.0550478 L-Tryptophan + 0.133541 L-Tyrosine + 0.0968419 Undecaprenyl-diphospho-N-acetylmuramoyl-(N-acetylglucosamine)-L-ala-D-glu-meso-2,6-diaminopimeloyl-D-ala-D-ala + 0.139553 UTP + 0.409798 L-Valine + 0.000330231 Zinc => 52.2462 ADP + 52.2462 H+ + 52.242 Phosphate + 0.749462 Diphosphate in the cytosol. Biomass reaction, no gene assigned.
- (S)-3-Hydroxydodecanoyl-CoA <=> H2O + Trans Dodec 2 enoyl CoA in the cytosol. 3 hydroxyacyl CoA dehydratase  3 hydroxydodecanoyl CoA, encoded by WP_014338796.1.
- H+ + NADH + 2 NADP+ + Ferredoxin (reduced form 4:2) => NAD+ + 2 NADPH + Ferredoxin (oxidized form 4:2) in the cytosol. Ferredoxin : nadp reductase, encoded by WP_014337855.1.
- Glutaredoxin (oxidized) + 2 Reduced glutathione => Glutaredoxin (reduced) + Oxidized glutathione in the cytosol. Glutaredoxin reductase (EC 1.8.4.2), encoded by grxC or WP_014339880.1.
- Acetoacetyl-CoA + H+ + NADH <=> NAD+ + S 3 Hydroxybutyryl CoA in the cytosol. 3 hydroxyacyl CoA dehydrogenase  acetoacetyl CoA, encoded by WP_014338827.1.
- S 3 Hydroxybutyryl CoA <=> Crotonoyl-CoA + H2O in the cytosol. 3 hydroxyacyl CoA dehydratase  3 hydroxybutanoyl CoA, encoded by WP_014338796.1.
- 3-Oxohexanoyl-CoA + CoA => Acetyl-CoA + Butanoyl-CoA in the cytosol. 3-ketoacyl-CoA thiolase (EC 2.3.1.9), encoded by HU749_RS04335 or fadA or WP_041476325.1.
- Acetoacetyl-CoA + Acetyl-CoA + H2O => CoA + H+ + Hydroxymethylglutaryl CoA in the cytosol. Hydroxymethylglutaryl CoA synthase (ir) (EC 2.3.3.10), encoded by WP_003200752.1.
- 3-Oxooctanoyl-CoA + CoA => Acetyl-CoA + Hexanoyl-CoA (n-C6:0CoA) in the cytosol. 3-ketoacyl-CoA thiolase (EC 2.3.1.9), encoded by HU749_RS04335 or fadA.
- 3-Oxodecanoyl-CoA + CoA => Acetyl-CoA + Octanoyl-CoA (n-C8:0CoA) in the cytosol. 3-ketoacyl-CoA thiolase (EC 2.3.1.9), encoded by HU749_RS04335 or fadA.
- 3-Oxododecanoyl-CoA + CoA => Acetyl-CoA + Decanoyl-CoA (n-C10:0CoA) in the cytosol. 3-ketoacyl-CoA thiolase (EC 2.3.1.9), encoded by HU749_RS04335 or fadA.
- 3-Oxotetradecanoyl-CoA + CoA => Acetyl-CoA + Dodecanoyl-CoA (n-C12:0CoA) in the cytosol. 3-ketoacyl-CoA thiolase (EC 2.3.1.9), encoded by HU749_RS04335 or fadA.
- 3-Oxohexadecanoyl-CoA + CoA => Acetyl-CoA + Tetradecanoyl-CoA (n-C14:0CoA) in the cytosol. 3-ketoacyl-CoA thiolase (EC 2.3.1.9), encoded by HU749_RS04335 or fadA.
- H+ + NADH + O2 => Hydrogen peroxide + NAD+ in the cytosol. NADH oxidase (EC 1.6.3.3), encoded by WP_014337666.1 and WP_014337864.1.
- H2O + 2-Oxopent-4-enoate => 4-Hydroxy-2-oxopentanoate in the cytosol. OP4ENH3 (EC 4.2.1.80), encoded by WP_041475887.1.
- 4-Hydroxy-2-oxopentanoate => Acetaldehyde + Pyruvate in the cytosol. HOPNTAL3 (EC 4.1.3.39), no gene assigned.
- D-Fructose => D-Glucose in the cytosol. Xylose isomerase (EC 5.3.1.5), encoded by WP_014338617.1.